One subsystem of iIS312_Amastigote (SBRG/bigg_models_data), a genome-scale metabolic model of an organism or community that the file does not name: 53 reactions and 45 genes.

- Adenosine + H2O → Adenine + D Ribose in the cytosol. purine nucleosidase (adenosine), encoded by TCDM_00313.
- Adenine + 5-Phospho-alpha-D-ribose 1-diphosphate ⇌ AMP C10H12N5O7P + Diphosphate in the cytosol. adenine phosphoribosyltransferase, encoded by TCDM_01381 or TCDM_01382.
- Guanosine + H2O → Guanine + D Ribose in the cytosol. purine nucleosidase (guanosine), encoded by TCDM_00313.
- Guanine + 5-Phospho-alpha-D-ribose 1-diphosphate ⇌ GMP + Diphosphate in the cytosol. guanine phosphoribosyltransferase, encoded by TCDM_01381 or TCDM_01382.
- ATP C10H12N5O13P3 + GMP ⇌ ADP C10H12N5O10P2 + GDP in the cytosol. guanylate kinase (GMP:ATP) (EC 2.7.4.8), encoded by TCDM_04894 or TCDM_06585.
- Guanine + H2O + H+ → Ammonium + Xanthine in the cytosol. guanine deaminase (EC 3.5.4.3), encoded by TCDM_04261.
- H2O + Inosine → Hypoxanthine + D Ribose in the cytosol. purine nucleosidase (inosine), encoded by TCDM_00313.
- H2O + Xanthosine → D Ribose + Xanthine in the cytosol. purine nucleosidase (xanthosine), encoded by TCDM_00313.
- ADP + Reduced tryparedoxin → dADP + H2O + Oxidized tryparedoxin in the nucleus. ribonucleoside-diphosphate reductase, nuclear (tryparedoxin), encoded by TCDM_04552 or TCDM_08240.
- ATP + dADP ⇌ ADP + dATP in the nucleus. nucleoside-diphosphate kinase (ATP:dADP), encoded by TCDM_00105 or TCDM_02792.
- asp DASH L c + GTP + IMP → N6 1 2 Dicarboxyethyl AMP + GDP + 2 H+ + Phosphate in the cytosol. adenylosuccinate synthetase (EC 6.3.4.4), encoded by TCDM_08690. Closed in the default model.
- N6 1 2 Dicarboxyethyl AMP → AMP C10H12N5O7P + Fumarate in the cytosol. adenylsuccinate lyase (EC 4.3.2.2), encoded by TCDM_07701. Closed in the default model.
- Adenosine + ATP C10H12N5O13P3 ⇌ ADP C10H12N5O10P2 + AMP C10H12N5O7P + H+ in the cytosol. adenosine kinase, encoded by TCDM_01513 or TCDM_02507.
- Adenosine + ATP C10H12N5O13P3 ⇌ ADP C10H12N5O10P2 + AMP C10H12N5O7P + H+ in the glycosome. adenosine kinase, encoded by TCDM_01513 or TCDM_02508.
- Adenosine + ATP C10H12N5O13P3 ⇌ ADP C10H12N5O10P2 + AMP + H+ in the mitochondria. adenosine kinase (EC 2.7.1.20, 2.7.1.74), encoded by TCDM_01513 or TCDM_02509.
- Adenosine + ATP ⇌ ADP + AMP + H in the endoplasmic_Reticulum. adenosine kinase, encoded by TCDM_01513 or TCDM_02510.
- ATP C10H12N5O13P3 + Deoxyadenosine → ADP C10H12N5O10P2 + dAMP + H+ in the cytosol. deoxyadenosine kinase (EC 2.7.1.145, 2.7.1.74, 2.7.1.76), no gene assigned.
- AMP C10H12N5O7P + ATP C10H12N5O13P3 ⇌ 2 ADP C10H12N5O10P2 in the cytosol. adenylate kinase (EC 2.7.4.3), encoded by TCDM_03235 or TCDM_04158 or TCDM_08877 or TCDM_13770 or TCDM_13973 or TCDM_14420.
- AMP + ATP C10H12N5O13P3 ⇌ 2 ADP C10H12N5O10P2 in the mitochondria. adenylate kinase, mitochondrial (EC 2.7.4.3), encoded by TCDM_03235 or TCDM_04158 or TCDM_08877 or TCDM_13770 or TCDM_13973 or TCDM_14420.
- S 2 5 Amino 1 5 phospho D ribosyl imidazole 4 carboxamidosuccinate → 5 Amino 1 5 Phospho D ribosyl imidazole 4 carboxamide + Fumarate in the cytosol. adenylosuccinate lyase (EC 4.3.2.2), encoded by TCDM_07701. Closed in the default model.
- 5 Amino 1 5 Phospho D ribosyl imidazole 4 carboxamide + Diphosphate ⇌ 5 Amino 4 imidazolecarboxyamide + 5-Phospho-alpha-D-ribose 1-diphosphate in the cytosol. 1-(5'-Phosphoribosyl)-5-amino-4-imidazolecarboxamide:pyrophosphate phosphoribosyltransferase (EC 2.4.2.7), encoded by TCDM_01381 or TCDM_01382.
- AMP C10H12N5O7P + H2O ⇌ IMP + Ammonia in the glycosome. Adenosine monophosphate deaminase, encoded by TCDM_06911 or TCDM_06912 or TCDM_07353 or TCDM_07809 or TCDM_07810 or TCDM_08771.
- H2O + IMP + Nicotinamide adenine dinucleotide → H+ + Nicotinamide adenine dinucleotide - reduced + Xanthosine 5 phosphate in the glycosome. IMP dehydrogenase, glycosome, encoded by TCDM_09871.
- ATP C10H12N5O13P3 + Alpha-D-Ribose 5-phosphate → AMP C10H12N5O7P + H+ + 5-Phospho-alpha-D-ribose 1-diphosphate in the cytosol. phosphoribosylpyrophosphate synthetase, encoded by TCDM_01624 or TCDM_02935 or TCDM_04347 or TCDM_07491.
- ATP C10H12N5O13P3 + Alpha-D-Ribose 5-phosphate → AMP C10H12N5O7P + H+ + 5 Phospho alpha D ribose 1 diphosphate in the glycosome. phosphoribosylpyrophosphate synthetase, encoded by TCDM_01624 or TCDM_02935 or TCDM_04347 or TCDM_07491.
- Hypoxanthine + 5 Phospho alpha D ribose 1 diphosphate → IMP + Diphosphate in the glycosome. hypoxanthine phosphoribosyltransferase (Hypoxanthine), encoded by TCDM_05590. Closed in the default model.
- ATP C10H12N5O13P3 + GDP ⇌ ADP C10H12N5O10P2 + GTP in the cytosol. nucleoside-diphosphate kinase (ATP:GDP) (EC 2.7.4.6), encoded by TCDM_00105 or TCDM_02792.
- ATP C10H12N5O13P3 + UDP ⇌ ADP C10H12N5O10P2 + UTP in the cytosol. nucleoside-diphosphate kinase (ATP:UDP) (EC 2.7.4.6), encoded by TCDM_00105 or TCDM_02792.
- ATP C10H12N5O13P3 + CDP ⇌ ADP C10H12N5O10P2 + CTP in the cytosol. nucleoside-diphosphate kinase (ATP:CDP) (EC 2.7.4.6), encoded by TCDM_00105 or TCDM_02792.
- ATP C10H12N5O13P3 + dTDP ⇌ ADP C10H12N5O10P2 + dTTP in the cytosol. nucleoside-diphosphate kinase (ATP:dTDP) (EC 2.7.4.6), encoded by TCDM_00105 or TCDM_02792.
- ATP C10H12N5O13P3 + dUDP ⇌ ADP C10H12N5O10P2 + dUTP in the cytosol. nucleoside-diphosphate kinase (ATP:dUDP) (EC 2.7.4.6), encoded by TCDM_00105 or TCDM_02792.
- ATP C10H12N5O13P3 + dCDP ⇌ ADP C10H12N5O10P2 + dCTP in the cytosol. nucleoside-diphosphate kinase (ATP:dCDP) (EC 2.7.4.6), encoded by TCDM_00105 or TCDM_02792.
- ATP C10H12N5O13P3 + dADP ⇌ ADP C10H12N5O10P2 + dATP in the cytosol. nucleoside-diphosphate kinase (ATP:dADP) (EC 2.7.4.6), encoded by TCDM_00105 or TCDM_02792.
- ATP C10H12N5O13P3 + IDP ⇌ ADP C10H12N5O10P2 + ITP in the cytosol. nucleoside-diphophate kinase (ATP:IDP) (EC 2.7.4.6), encoded by TCDM_00105 or TCDM_02792.
- ATP C10H12N5O13P3 + dIDP + H+ ⇌ ADP C10H12N5O10P2 + dITP in the cytosol. nucleoside-diphophate kinase (ATP:IDP) (EC 2.7.4.6), encoded by TCDM_00105 or TCDM_02792.
- ATP C10H12N5O13P3 → cAMP + Diphosphate in the cytosol. adenylate cyclase (EC 4.6.1.1), encoded by TCDM_04492 or TCDM_05518 or TCDM_06651 or TCDM_06652 or TCDM_06674 or TCDM_11064 or TCDM_13070.
- ATP + GMP ⇌ ADP + GDP in the endoplasmic_Reticulum. guanylate kinase (GMP:ATP), encoded by TCDM_04894 or TCDM_06585.
- ATP C10H12N5O13P3 + dGMP ⇌ ADP C10H12N5O10P2 + dGDP in the cytosol. deoxyguanylate kinase (dGMP:ATP) (EC 2.7.4.12, 2.7.4.13, 2.7.4.8), encoded by TCDM_04894 or TCDM_06585.
- ATP C10H12N5O13P3 + dGDP ⇌ ADP C10H12N5O10P2 + dGTP in the cytosol. nucleoside-diphosphate kinase (ATP:dGDP) (EC 2.7.4.6), encoded by TCDM_00105 or TCDM_02792.
- ATP + dGMP ⇌ ADP + dGDP in the endoplasmic_Reticulum. deoxyguanylate kinase (dGMP:ATP), encoded by TCDM_04894 or TCDM_06585.
- ATP C10H12N5O13P3 + L Glutamine + H2O + Xanthosine 5 phosphate → AMP C10H12N5O7P + glu DASH L c + GMP + 2 H+ + Diphosphate in the cytosol. GMP synthase (glutamine-hydrolysing) (EC 6.3.5.2), encoded by TCDM_06857.
- ATP + GDP ⇌ ADP + GTP in the nucleus. nucleoside-diphosphate kinase (ATP:GDP), encoded by TCDM_00105 or TCDM_02792.
- ATP + UDP ⇌ ADP + UTP in the nucleus. nucleoside-diphosphate kinase (ATP:UDP), encoded by TCDM_00105 or TCDM_02792.
- ATP + CDP ⇌ ADP + CTP in the nucleus. nucleoside-diphosphate kinase (ATP:CDP), encoded by TCDM_00105 or TCDM_02792.
- ATP + dTDP ⇌ ADP + dTTP in the nucleus. nucleoside-diphosphate kinase (ATP:dTDP), encoded by TCDM_00105 or TCDM_02792.
- ATP + IDP ⇌ ADP + ITP in the nucleus. nucleoside-diphophate kinase (ATP:IDP), encoded by TCDM_00105 or TCDM_02792.
- ATP + dIDP + H ⇌ ADP + dITP in the nucleus. nucleoside-diphophate kinase (ATP:IDP), encoded by TCDM_00105 or TCDM_02792.
- GDP + Reduced tryparedoxin → dGDP + H2O + Oxidized tryparedoxin in the nucleus. ribonucleoside-diphosphate reductase (GDP), nuclear (tryparedoxin), encoded by TCDM_04552 or TCDM_08240.
- ATP + dGDP ⇌ ADP + dGTP in the nucleus. nucleoside-diphosphate kinase (ATP:dGDP), encoded by TCDM_00105 or TCDM_02792.
- CDP + Reduced tryparedoxin → dCDP + H2O + Oxidized tryparedoxin in the nucleus. ribonucleoside-diphosphate reductase (CDP), nuclear (tryparedoxin), encoded by TCDM_04552 or TCDM_08241.
- ATP + dCDP ⇌ ADP + dCTP in the nucleus. nucleoside-diphosphate kinase (ATP:dCDP), encoded by TCDM_00105 or TCDM_02792.
- Reduced tryparedoxin + UDP → dUDP + H2O + Oxidized tryparedoxin in the nucleus. ribonucleoside-diphosphate reductase (UDP), nuclear (tryparedoxin), encoded by TCDM_04552 or TCDM_08242.
- ATP + dUDP ⇌ ADP + dUTP in the nucleus. nucleoside-diphosphate kinase (ATP:dUDP), encoded by TCDM_00105 or TCDM_02792.

Genes: TCDM_00313, TCDM_01381, TCDM_01382, TCDM_04552, TCDM_08240, TCDM_08690, TCDM_01513, TCDM_02507, TCDM_02508, TCDM_02509, TCDM_02510, TCDM_05590, TCDM_03235, TCDM_04158, TCDM_08877, TCDM_13770, TCDM_13973, TCDM_14420, TCDM_07701, TCDM_09871, TCDM_06911, TCDM_06912, TCDM_07353, TCDM_07809, TCDM_07810, TCDM_08771, TCDM_01624, TCDM_02935, TCDM_04347, TCDM_07491, TCDM_00105, TCDM_02792, TCDM_04492, TCDM_05518, TCDM_06651, TCDM_06652, TCDM_06674, TCDM_11064, TCDM_13070, TCDM_04894, TCDM_06585, TCDM_06857, TCDM_04261, TCDM_08241, TCDM_08242

Subsystem: *Purine Metabolism